Staphylococcus_aureus_subsp._aureus_N315_SEED_model (yw595/SEED): Glycerophospholipid metabolism
Organism: Staphylococcus aureus subsp. aureus N315
4 reactions and 3 genes.
The model file names no subsystems; reactions are grouped by the subsystem or pathway that their identifiers have in BiGG, VMH, KEGG or MetaCyc, so a group may be only a fragment of its pathway.

- H2O + Glycerophosphocholine <=> Glycerol-3-phosphate + Choline in the cytosol. sn-Glycero-3-phosphocholine glycerophosphohydrolase (EC 3.1.4.46), encoded by peg.225orpeg.842orpeg.1000orpeg.1593orpeg.38.
- CTP + Glycerol-3-phosphate <=> PPi + CDPglycerol in the cytosol. CTP:sn-glycerol-3-phosphate cytidylyltransferase (EC 2.7.7.39), encoded by peg.612.
- NADP + Glycerol-3-phosphate <=> NADPH + H+ + Glycerone-phosphate in the cytosol. sn-Glycerol-3-phosphate:NADP+ 2-oxidoreductase (EC 1.1.1.94), encoded by peg.1350.
- H2O + Glycerophosphoethanolamine <=> Glycerol-3-phosphate + Aminoethanol in the cytosol. sn-Glycero-3-phosphoethanolamine glycerophosphohydrolase (EC 3.1.4.46), encoded by peg.225orpeg.842orpeg.1000orpeg.1593orpeg.38.

Genes: peg.612, peg.1350, peg.225orpeg.842orpeg.1000orpeg.1593orpeg.38